One subsystem of Achromobacter xylosoxidans GCA_016728825.1 (cristalzucsd/Achromobacter_xylosoxidans), a genome-scale metabolic model of Achromobacter xylosoxidans: 171 reactions and 155 genes.
The model file names no subsystems; reactions are grouped by the subsystem or pathway that their identifiers have in BiGG, VMH, KEGG or MetaCyc, so a group may be only a fragment of its pathway.

reaction | equation | compartment | EC | gene rule | PMID
Phosphopentomutase | Alpha-D-Ribose 1-phosphate <-> Alpha-D-Ribose 5-phosphate | cytoplasm | 5.4.2.7, 5.4.2.2 | G_QQV13447__46__1 or G_QQV14369__46__1 | -
Ribose 5-phosphate phosphatase | Alpha-D-Ribose 5-phosphate + H2O -> D-Ribose + Phosphate | cytoplasm | - | G_QQV12524__46__1 | -
Ribokinase | D-Ribose + ATP -> Alpha-D-Ribose 5-phosphate + H+ + ADP | cytoplasm | 2.7.1.15 | G_QQV15998__46__1 | -
Arabinose-5-phosphate isomerase | D-Ribulose 5-phosphate <-> D-Arabinose 5-phosphate | cytoplasm | 5.3.1.13 | G_QQV14788__46__1 | -
Aldehyde dehydrogenase (acetaldehyde, NADP) | NADP+ + H2O + Acetaldehyde -> Acetate + 2 H+ + NADPH | cytoplasm | 1.2.1.4, 1.2.1.-, 1.2.1.5 | G_QQV13297__46__1 or G_QQV15478__46__1 or G_QQV14304__46__1 or G_QQV12116__46__1 or G_QQV15050__46__1 | -
L-rhamnose isomerase | L-Rhamnose <-> L-Rhamnulose | cytoplasm | 5.3.1.14 | - | -
Rhamnulokinase | ATP + L-Rhamnulose -> H+ + ADP + L-Rhamnulose 1-phosphate | cytoplasm | 2.7.1.5 | - | -
Rhamnulose-1-phosphate aldolase | L-Rhamnulose 1-phosphate <-> Dihydroxyacetone phosphate + L-Lactaldehyde | cytoplasm | 4.1.2.19 | G_QQV13251__46__1 | -
Tagatose-bisphosphate aldolase | D-Tagatose 1,6-biphosphate <-> Dihydroxyacetone phosphate + Glyceraldehyde 3-phosphate | cytoplasm | 4.1.2.40 | G_QQV13920__46__1 | -
Glycerol-3-phosphate dehydrogenase (NADP) | Glycerol 3-phosphate + NADP+ <-> Dihydroxyacetone phosphate + H+ + NADPH | cytoplasm | 1.1.1.94 | G_QQV14744__46__1 | -
Alkaline phosphatase | Dihydroxyacetone phosphate + H2O -> Phosphate + Dihydroxyacetone | cytoplasm | 3.1.3.2, 3.1.3.1 | G_QQV13499__46__1 | -
Dihydroxyacetone phosphotransferase | Phosphoenolpyruvate + Dihydroxyacetone -> Dihydroxyacetone phosphate + Pyruvate | cytoplasm | 2.7.1.121 | G_QQV11446__46__1 | -
L-fuculose 1-phosphate aldolase | L-Fuculose 1-phosphate <-> Dihydroxyacetone phosphate + L-Lactaldehyde | cytoplasm | 4.1.2.17 | G_QQV14716__46__1 | -
Lacaldehyde reductase (S-propane-1,2-diol forming) | H+ + L-Lactaldehyde + NADH <-> NAD+ + (S)-Propane-1,2-diol | cytoplasm | 1.1.1.77 | G_QQV15050__46__1 | -
Lactaldehyde dehydrogenase | NAD+ + L-Lactaldehyde + H2O -> 2 H+ + L-Lactate + NADH | cytoplasm | 1.2.1.22 | G_QQV13651__46__1 or G_QQV15428__46__1 or G_QQV15428__46__1 or G_QQV15428__46__1 or G_QQV16762__46__1 or G_QQV17321__46__1 or G_QQV14495__46__1 or G_QQV15051__46__1 | -
2-keto-3-deoxy-L-rhamnonate aldolase | 2-dehydro-3-deoxy-L-rhamnonate <-> L-Lactaldehyde + Pyruvate | cytoplasm | - | G_QQV13086__46__1 | -
Lacaldehyde reductase (S-propane-1,2-diol forming) | H+ + L-Lactaldehyde + NADPH -> NADP+ + (S)-Propane-1,2-diol | cytoplasm | - | G_QQV13885__46__1 or G_QQV12085__46__1 | -
Methylisocitrate lyase | Methylisocitrate <-> Succinate + Pyruvate | cytoplasm | 4.1.3.30 | G_QQV16582__46__1 or G_QQV16582__46__1 | -
2-dehydro-3-deoxy-D-arabinonate Aldolase | 2-dehydro-3-deoxy-D-arabinonate <-> Pyruvate + Glycolaldehyde | cytoplasm | - | G_QQV13566__46__1 | -
2-dehydro-3-deoxy-6-phosphogalactonate aldolase | 2-Dehydro-3-deoxy-D-galactonate 6-phosphate <-> Glyceraldehyde 3-phosphate + Pyruvate | cytoplasm | 4.1.2.21, 4.1.2.55 | G_QQV14505__46__1 | -
Glyceraldehyde-3-phosphate phosphatase | Glyceraldehyde 3-phosphate + H2O -> D-Glyceraldehyde + Phosphate | cytoplasm | - | G_QQV12524__46__1 | -
Alcohol dehydrogenase (glycerol) | D-Glyceraldehyde + H+ + NADH <-> NAD+ + Glycerol | cytoplasm | 1.1.1.72, 1.1.1.21 | G_QQV13885__46__1 | -
Glycerol kinase | ATP + Glycerol -> H+ + Glycerol 3-phosphate + ADP | cytoplasm | 2.7.1.30 | G_QQV15609__46__1 or G_QQV12988__46__1 | -
Glycerol-3-phosphatase | Glycerol 3-phosphate + H2O -> Phosphate + Glycerol | cytoplasm | 3.1.3.2, 3.1.3.21 | G_QQV13499__46__1 | -
Glycerol dehydrogenase | NAD+ + Glycerol -> H+ + Dihydroxyacetone + NADH | cytoplasm | 1.1.1.6 | G_QQV13391__46__1 | -
Propanoyl-CoA: succinate CoA-transferase | Propanoyl-CoA + Succinate -> Propionate (n-C3:0) + Succinyl-CoA | cytoplasm | 2.8.3.1 | G_QQV13758__46__1 | -
Acetate-CoA ligase (ADP-forming) | ATP + Propionate (n-C3:0) + CoA -> ADP + Phosphate + Propanoyl-CoA | cytoplasm | 6.2.1.13 | G_QQV16493__46__1 or G_QQV16490__46__1 | -
Phosphate acetyltransferase | Phosphate + Propanoyl-CoA -> Propanoyl phosphate + CoA | cytoplasm | 2.3.1.8, 2.3.1.222 | G_QQV12439__46__1 or G_QQV13957__46__1 | -
Propionate kinase | Propanoyl phosphate + ADP <-> ATP + Propionate (n-C3:0) | cytoplasm | 2.7.2.15 | G_QQV13958__46__1 | -
Propanoyl-CoA:NADP+ 2-oxidoreductase | Propanoyl-CoA + NADP+ <-> H+ + NADPH + Propenoyl-CoA | cytoplasm | 1.3.1.-, 1.3.1.84 | G_QQV13885__46__1 | -
2-methylcitrate synthase | Propanoyl-CoA + H2O + Oxaloacetate -> H+ + 2-Methylcitrate + CoA | cytoplasm | 2.3.3.5 | G_QQV16581__46__1 | -
2-methylcitrate dehydratase | 2-Methylcitrate -> Cis-2-Methylaconitate + H2O | cytoplasm | 4.2.1.79 | G_QQV16580__46__1 | -
2-methylisocitrate dehydratase | Cis-2-Methylaconitate + H2O <-> Methylisocitrate | cytoplasm | 4.2.1.99 | G_QQV16580__46__1 or G_QQV14453__46__1 or G_QQV14453__46__1 | -
D-mannonate hydrolyase | D-Mannonate -> 2-Dehydro-3-deoxy-D-gluconate + H2O | cytoplasm | 4.2.1.8 | G_QQV15578__46__1 | -
2-dehydro-3-deoxygluconokinase | 2-Dehydro-3-deoxy-D-gluconate + ATP -> H+ + ADP + 2-Dehydro-3-deoxy-D-gluconate 6-phosphate | cytoplasm | 2.7.1.45, 2.7.1.178 | G_QQV16059__46__1 | -
Phosphomannomutase | D-Mannose 1-phosphate <-> D-Mannose 6-phosphate | cytoplasm | 5.4.2.8 | G_QQV13447__46__1 or G_QQV14369__46__1 | -
Mannose-6-phosphate isomerase | D-Mannose 6-phosphate <-> D-Fructose 6-phosphate | cytoplasm | 5.3.1.8 | G_QQV11475__46__1 or G_QQV13451__46__1 | -
Sorbitol-6-phosphate dehydrogenase | NAD+ + D-Sorbitol 6-phosphate <-> H+ + D-Fructose 6-phosphate + NADH | cytoplasm | 1.1.1.140 | G_QQV13394__46__1 | -
Allulose 6-phosphate epimerase | Allulose 6-phosphate <-> D-Fructose 6-phosphate | cytoplasm | 5.1.3.- | G_QQV15435__46__1 | -
D-fructose 6-phosphate phosphatase | H2O + D-Fructose 6-phosphate -> D-Fructose + Phosphate | cytoplasm | - | G_QQV12524__46__1 | -
Xylose isomerase | D-Glucose <-> D-Fructose | cytoplasm | 5.3.1.5 | - | -
Hexokinase (D-fructose:ATP) | D-Fructose + ATP -> H+ + ADP + D-Fructose 6-phosphate | cytoplasm | 2.7.1.1, 2.7.1.4 | - | -
Mannose 6-phosphate phosphatase | H2O + D-Mannose 6-phosphate -> Phosphate + D-Mannose | cytoplasm | - | G_QQV12524__46__1 | -
UDPglucose 4-epimerase | UDPglucose <-> UDPgalactose | cytoplasm | 5.1.3.2 | G_QQV13445__46__1 or G_QQV17329__46__1 or G_QQV14494__46__1 | -
Phosphoglycolate phosphatase | 2-Phosphoglycolate + H2O -> Glycolate + Phosphate | cytoplasm | 3.1.3.18 | G_QQV15434__46__1 | -
Glycolate oxidase | Glycolate + 2-Demethylmenaquinone 8 -> Glyoxylate + 2-Demethylmenaquinol 8 | cytoplasm | - | G_QQV16883__46__1 and G_QQV16881__46__1 and G_QQV16882__46__1 | -
Glycolate oxidase | Glycolate + Ubiquinone-8 -> Glyoxylate + Ubiquinol-8 | cytoplasm | - | G_QQV16883__46__1 and G_QQV16881__46__1 and G_QQV16882__46__1 | -
Adenosine hydrolase | Adenosine + H2O -> D-Ribose + Adenine | cytoplasm | 3.2.2.8, 3.2.2.7, 3.2.2.1 | G_QQV14645__46__1 | -
Phosphoglucomutase | D-Glucose 1-phosphate <-> D-Glucose 6-phosphate | cytoplasm | 5.4.2.2, 5.4.2.8, 5.4.2.5 | G_QQV13447__46__1 or G_QQV14369__46__1 | -
Fructose-1-phosphate kinase | D-Fructose 1-phosphate + ATP -> H+ + ADP + D-Fructose 1,6-bisphosphate | cytoplasm | 2.7.1.56 | - | -
Trehalose-phosphatase | H2O + Alpha,alpha'-Trehalose 6-phosphate -> Phosphate + Trehalose | cytoplasm | 3.1.3.12 | G_QQV13958__46__1 | -
2,5-diketo-D-gluconate reductase | H+ + 2,5-diketo-D-gluconate + NADPH -> 2-Dehydro-L-gulonate + NADP+ | cytoplasm | - | G_QQV14196__46__1 or G_QQV11489__46__1 | -
2-Dehydro-L-gulonate reductase to gluconate (NADPH) | H+ + 2-Dehydro-L-gulonate + NADPH -> D-Gluconate + NADP+ | cytoplasm | - | G_QQV12707__46__1 | -
Gluconokinase | ATP + D-Gluconate -> H+ + ADP + 6-Phospho-D-gluconate | cytoplasm | 2.7.1.12 | - | -
Phosphogluconate phosphatase | 6-Phospho-D-gluconate + H2O -> Phosphate + D-Gluconate | cytoplasm | - | G_QQV14127__46__1 | -
5-keto-D-gluconate 5-reductase | NAD+ + D-Gluconate <-> H+ + 5-Dehydro-D-gluconate + NADH | cytoplasm | - | G_QQV15153__46__1 or G_QQV16303__46__1 | -
5-dehydro-D-gluconate reductase | H+ + 5-Dehydro-D-gluconate + NADPH -> D-Gluconate + NADP+ | cytoplasm | 1.1.1.69 | G_QQV15153__46__1 | -
L-indonate 5-dehydrogenase (NADP) | H+ + 5-Dehydro-D-gluconate + NADPH -> L-Idonate + NADP+ | cytoplasm | 1.1.1.264 | G_QQV15575__46__1 | -
L-idonate 5-dehydrogenase | H+ + 5-Dehydro-D-gluconate + NADH <-> L-Idonate + NAD+ | cytoplasm | 1.1.1.264, 1.1.1.366 | G_QQV15575__46__1 | -
2-Dehydro-L-gulonate reductase to gluconate (NADH) | H+ + 2-Dehydro-L-gulonate + NADH -> NAD+ + D-Gluconate | cytoplasm | - | G_QQV12707__46__1 | -
2-dehydro-L-gulonate reductase (NADPH) | H+ + 2-Dehydro-L-gulonate + NADPH -> L-Idonate + NADP+ | cytoplasm | - | G_QQV12707__46__1 | -
2-dehydro-L-gulonate reductase (NADH) | H+ + 2-Dehydro-L-gulonate + NADH -> L-Idonate + NAD+ | cytoplasm | - | G_QQV12707__46__1 | -
L-arabinose isomerase | L-Arabinose <-> L-Ribulose | cytoplasm | 5.3.1.4, 5.3.1.5 | - | -
L-ribulokinase (L-ribulose) | ATP + L-Ribulose -> H+ + ADP + L-Ribulose 5-phosphate | cytoplasm | 2.7.1.16 | - | -
L-ribulose-phosphate 4-epimerase | L-Ribulose 5-phosphate <-> D-Xylulose 5-phosphate | cytoplasm | 5.1.3.4 | G_QQV11639__46__1 | -
L-ascorbate 6-phosphate lactonase | L-ascorbate-6-phosphate + H2O -> 3-keto-L-gulonate-6-phosphate + H+ | cytoplasm | 3.1.1.- | - | -
3-keto-L-gulonate 6-phosphate decarboxylase | 3-keto-L-gulonate-6-phosphate + H+ -> L-Xylulose 5-phosphate + CO2 | cytoplasm | 4.1.1.85 | - | -
L-xylulose 5-phosphate 3-epimerase | L-Xylulose 5-phosphate -> L-Ribulose 5-phosphate | cytoplasm | 5.-.-.-, 5.1.3.22 | - | -
2-hydroxy-6-ketonona-2,4-dienedioic acid hydrolase | H2O + 2-Hydroxy-6-oxonona-2,4-diene-1,9-dioate -> H+ + Succinate + 2-Oxopent-4-enoate | cytoplasm | 3.7.1.14 | G_QQV14665__46__1 | -
2-oxopent-4-enoate hydratase | H2O + 2-Oxopent-4-enoate -> 4-Hydroxy-2-oxopentanoate | cytoplasm | 4.2.1.80 | G_QQV12210__46__1 or G_QQV13085__46__1 | -
2-O-alpha-mannosyl-6-phosphate-D-glycerate hydrolase | 2(alpha-D-Mannosyl-6-phosphate)-D-glycerate + H2O -> (R)-Glycerate + D-Mannose 6-phosphate | cytoplasm | 3.2.1.170 | G_QQV14324__46__1 | -
Tartronate semialdehyde reductase | H+ + 2-Hydroxy-3-oxopropanoate + NADH <-> NAD+ + (R)-Glycerate | cytoplasm | 1.1.1.60 | G_QQV15869__46__1 | -
N-acetylmannosamine 6-phosphate epimerase | N-Acetyl-D-mannosamine 6-phosphate <-> N-Acetyl-D-glucosamine 6-phosphate | cytoplasm | 5.1.3.9 | G_QQV15496__46__1 | -
N-acetylglucosamine-6-phosphate deacetylase | N-Acetyl-D-glucosamine 6-phosphate + H2O -> Acetate + D-Glucosamine 6-phosphate | cytoplasm | 3.5.1.25 | - | -
Glucosamine-6-phosphate deaminase | H2O + D-Glucosamine 6-phosphate -> Ammonium + D-Fructose 6-phosphate | cytoplasm | 3.5.99.6 | - | -
Taurine dioxygenase | 2-Oxoglutarate + O2 + Taurine -> H+ + Sulfite + Aminoacetaldehyde + Succinate + CO2 | cytoplasm | 1.14.11.17 | G_QQV15085__46__1 | -
Maltodextrin glucosidase (maltotriose) | H2O + Maltotriose -> Maltose + D-Glucose | cytoplasm | 3.2.1.20 | G_QQV15922__46__1 | -
D-glucose O-acetyltransferase | Acetyl-CoA + D-Glucose <-> 6-Acetyl-D-glucose + CoA | cytoplasm | 2.3.1.79 | G_QQV11922__46__1 | -
Maltose O-acetyltransferase | Acetyl-CoA + Maltose <-> Acetyl-maltose + CoA | cytoplasm | 2.3.1.79 | G_QQV11922__46__1 | -
Amylomaltase (maltohexaose) | Maltose + Maltohexaose -> D-Glucose + Maltoheptaose | cytoplasm | 2.4.1.25 | G_QQV13338__46__1 | -
Maltodextrin glucosidase (maltoheptaose) | H2O + Maltoheptaose -> D-Glucose + Maltohexaose | cytoplasm | 3.2.1.20 | G_QQV15922__46__1 | -
Maltodextrin glucosidase (maltohexaose) | Maltohexaose + H2O -> D-Glucose + Maltopentaose | cytoplasm | 3.2.1.20 | G_QQV15922__46__1 | -
Maltodextrin glucosidase (maltopentaose) | Maltopentaose + H2O -> D-Glucose + Maltotetraose | cytoplasm | 3.2.1.20, 3.2.1.74 | G_QQV15922__46__1 | -
Amylomaltase (maltotetraose) | Maltose + Maltotetraose -> D-Glucose + Maltopentaose | cytoplasm | 2.4.1.25 | G_QQV13338__46__1 | -
Amylomaltase (maltopentaose) | Maltose + Maltopentaose -> D-Glucose + Maltohexaose | cytoplasm | 2.4.1.25 | G_QQV13338__46__1 | -
Amylomaltase (maltotriose) | Maltose + Maltotriose -> D-Glucose + Maltotetraose | cytoplasm | 2.4.1.25 | G_QQV13338__46__1 | -
N-Acetylneuraminate lyase | N-Acetylneuraminate -> N-Acetyl-D-mannosamine + Pyruvate | cytoplasm | 4.1.3.3 | G_QQV13566__46__1 | -
Malate decarboxylating oxidoreductase (decarboxylating) | NAD+ + D-Malate -> Pyruvate + NADH + CO2 | cytoplasm | 1.1.1.83 | G_QQV17136__46__1 | -
Ribose 1-phosphokinase | Alpha-D-Ribose 1-phosphate + ATP -> H+ + D-Ribose 1,5-bisphosphate + ADP | cytoplasm | - | - | -
Ribose-1,5-bisphosphokinase | D-Ribose 1,5-bisphosphate + ATP -> ADP + 5-Phospho-alpha-D-ribose 1-diphosphate | cytoplasm | 2.7.4.23 | G_QQV13933__46__1 | -
3-keto-L-gulonate kinase | ATP + 3-Dehydro-L-gulonate -> 3-keto-L-gulonate-6-phosphate + H+ + ADP | cytoplasm | 2.7.1.53 | G_QQV15609__46__1 | -
Allose kinase | D-Allose + ATP -> H+ + ADP + D-Allose 6-phosphate | cytoplasm | 2.7.1.55 | G_QQV15940__46__1 | -
Allose 6-phosphate isomerase | D-Allose 6-phosphate <-> Allulose 6-phosphate | cytoplasm | 5.3.1.6 | G_QQV17039__46__1 | -
Methylmalonyl-CoA decarboxylase | H+ + (S)-Methylmalonyl-CoA -> Propanoyl-CoA + CO2 | cytoplasm | 4.1.1.9, 4.1.1.41 | G_QQV13706__46__1 | -
Glycerol 2-phosphate phosphatase (periplasmic) | H2O + Glycerol 2-phosphate -> Glycerol + Phosphate | periplasm | 3.1.3.19 | G_QQV16806__46__1 | -
Aldehyde dehydrogenase (propanal, NADP) | NADP+ + H2O + Propanal -> 2 H+ + Propionate (n-C3:0) + NADPH | cytoplasm | - | G_QQV13297__46__1 or G_QQV14304__46__1 or G_QQV15428__46__1 or G_QQV15428__46__1 or G_QQV15428__46__1 or G_QQV16762__46__1 or G_QQV17321__46__1 or G_QQV11691__46__1 or G_QQV14495__46__1 or G_QQV15051__46__1 | -
2-Oxobutanoate formate lyase | 2-Oxobutanoate + CoA -> Propanoyl-CoA + Formate | cytoplasm | 2.3.1.54 | - | -
Formyl-CoA Transferase | Oxalate + Formyl-CoA(4-) <-> Oxalyl-CoA + Formate | cytoplasm | 2.8.3.16 | G_QQV15499__46__1 | -
Oxalyl-CoA decarboxylase | H+ + Oxalyl-CoA -> Formyl-CoA(4-) + CO2 | cytoplasm | 4.1.1.8 | G_QQV15908__46__1 | -
6-phospho-beta-glucosidase | 6-Phospho-beta-D-glucosyl-(1,4)-D-glucose + H2O -> D-Glucose + D-Glucose 6-phosphate | cytoplasm | - | - | -
L-galactonate oxidoreductase | NAD+ + L-Galactonate -> H+ + D-Tagaturonate + NADH | cytoplasm | 1.1.1. | G_QQV13885__46__1 or G_QQV15575__46__1 or G_QQV12085__46__1 | -
L-xylulokinase | ATP + L-Xylulose -> H+ + L-Xylulose 5-phosphate + ADP | cytoplasm | 2.7.1.53 | G_QQV15609__46__1 | -
3,5-cyclic-nucleotide phosphodiesterase | Cyclic diguanosine monophosphate + H2O -> H+ + 5-Phosphoguanylyl(3->5)guanosine | cytoplasm | - | G_QQV17335__46__1 or G_QQV11622__46__1 or G_QQV14141__46__1 or G_QQV15642__46__1 | -
D-xylonate dehydratase | D-Xylonate <-> H2O + 2-dehydro-3-deoxy-D-arabinonate | cytoplasm | - | G_QQV15877__46__1 | -
1-O-Methyl-Beta-D-glucuronidase | 1-O-methyl-Beta-D-glucuronate + H2O -> D-Glucuronate + Methanol | cytoplasm | - | - | -
Glucuronate isomerase (D-glucuronate) | D-Glucuronate <-> D-Fructuronate | cytoplasm | 5.3.1.12 | - | -
Mannonate oxidoreductase | NAD+ + D-Mannonate <-> H+ + D-Fructuronate + NADH | cytoplasm | 1.1.1.57 | G_QQV15579__46__1 or G_QQV14314__46__1 | -
Myo-Inositol:oxygen oxidoreductase | O2 + Myo-Inositol <-> H+ + D-Glucuronate + H2O | cytoplasm | 1.13.99.1 | - | -
Glycerol-2-phosphate phosphatase | Glycerol 2-phosphate + H2O -> Phosphate + Glycerol | cytoplasm | 3.1.3.19 | G_QQV13531__46__1 | -
7-?-hydroxysteroid dehydrogenase | NAD+ + Cholate c -> H+ + 3?,12?-dihydroxy-7-oxo-5?-cholan-24-oate + NADH | cytoplasm | - | G_QQV14644__46__1 | -
Chito-oligosaccharide mono-deacetylase | Diacetylchitobiose-6-phosphate + H2O -> Acetate + N-monoacetylchitobiose 6'-phosphate | cytoplasm | - | G_QQV16596__46__1 or G_QQV14887__46__1 | -
NADPH-dependent curcumin reductase | H+ + Curcumin + NADPH -> NADP+ + Dihydrocurcumin | cytoplasm | - | G_QQV11909__46__1 | -
NADPH-dependent dihydrocurcumin reductase | H+ + NADPH + Dihydrocurcumin -> NADP+ + Tetrahydrocurcumin | cytoplasm | - | G_QQV11909__46__1 | -
3-Methylbutanoyl-CoA:(acceptor) 2,3-oxidoreductase | FAD + Isovaleryl-CoA -> FADH2 + 3-Methylbut-2-enoyl-CoA | cytoplasm | 1.3.8.4, 1.3.8.7, 1.3.99.10 | G_QQV15205__46__1 | -
2-hydroxy-6-ketononotrienedioate hydrolase | H2O + 2-hydroxy-6-ketononatrienedioate -> H+ + Fumarate + 2-Oxopent-4-enoate | cytoplasm | 3.7.1.14 | - | -
2-hydroxyethyldisulfide reductase | 2 Reduced glutathione + 2-hydroxyethyldisulfide -> 2 Mercaptoethanol + Oxidized glutathione | cytoplasm | - | G_QQV11878__46__1 | -
3-phosphohydroxypyruvate phosphatase | H2O + 3-Phosphohydroxypyruvate -> Phosphate + Hydroxypyruvate | cytoplasm | - | G_QQV16752__46__1 | -
Hydroxypyruvate reductase (NADPH) | H+ + Hydroxypyruvate + NADPH -> NADP+ + (R)-Glycerate | cytoplasm | 1.1.1.79, 1.1.1.81 | G_QQV15120__46__1 or G_QQV15440__46__1 or G_QQV15531__46__1 or G_QQV15550__46__1 or G_QQV15866__46__1 or G_QQV11576__46__1 or G_QQV12124__46__1 or G_QQV12707__46__1 or G_QQV13075__46__1 or G_QQV17625__46__1 | -
Hydroxypyruvate reductase (NADH) | H+ + Hydroxypyruvate + NADH -> NAD+ + (R)-Glycerate | cytoplasm | 1.1.1.26, 1.1.1.29, 1.1.1.81 | G_QQV15120__46__1 or G_QQV15440__46__1 or G_QQV15531__46__1 or G_QQV15550__46__1 or G_QQV15866__46__1 or G_QQV11576__46__1 or G_QQV12124__46__1 or G_QQV12707__46__1 or G_QQV13075__46__1 or G_QQV17625__46__1 | -
Hydroxypyruvate isomerase | Hydroxypyruvate <-> 2-Hydroxy-3-oxopropanoate | cytoplasm | 5.3.1.22 | G_QQV14707__46__1 or G_QQV14707__46__1 | -
2-hydroxycyclohepta-1,4,6-triene-1-carboxyl-CoA thioesterase | 2-hydroxycyclohepta-1,4,6-triene-1-carboxyl-CoA + H2O -> 2-hydroxycyclohepta-1,4,6-triene-1-carboxylate + CoA | cytoplasm | - | G_QQV16522__46__1 | -
1,3-propanediol dehydrogenase | H+ + 3-Hydroxypropanal + NADPH <-> 1,3-Propanediol + NADP+ | cytoplasm | - | G_QQV13513__46__1 or G_QQV13660__46__1 | -
Galactonate dehydratase | D-Galactonate -> H2O + 2-Dehydro-3-deoxy-D-galactonate | cytoplasm | 4.2.1.140, 4.2.1.6 | G_QQV14506__46__1 | -
2-dehydro-3-deoxygalactonokinase | ATP + 2-Dehydro-3-deoxy-D-galactonate -> H+ + ADP + 2-Dehydro-3-deoxy-D-galactonate 6-phosphate | cytoplasm | 2.7.1.58, 2.7.1.178 | G_QQV14504__46__1 | -
UDPglucose pyrophosphohydrolase | H2O + UDPglucose -> 2 H+ + D-Glucose 1-phosphate + UMP | periplasm | 3.6.1.8, 3.6.1.45, 3.6.1.9 | G_QQV17526__46__1 | -
2 deoxyglucose 6 phosphatase | 2 Deoxy D glucose 6 phosphate + H2O -> Phosphate + 2 Deoxy D glucose | cytoplasm | 3.1.3.68 | G_QQV12524__46__1 | -
Erythrose-4-phosphate phosphatase | D-Erythrose 4-phosphate + H2O -> Phosphate + D-erythrose | cytoplasm | - | G_QQV12524__46__1 | -
Ribulose-5-Phosphate Phosphatase | D-Ribulose 5-phosphate + H2O -> D-Ribulose + Phosphate | cytoplasm | - | G_QQV12524__46__1 | -
D-fructose 1-phosphate phosphatase | D-Fructose 1-phosphate + H2O -> D-Fructose + Phosphate | cytoplasm | - | G_QQV12524__46__1 | -
3-sulfolactaldehyde reductase | Sulpholactaldehyde + H+ + NADH -> NAD+ + 2,3-Dihydroxypropane-1-sulfonate | cytoplasm | - | G_QQV11860__46__1 | -
Hydroxyphenylacetyl-CoA thioesterase | 3,4-dihydroxyphenylacetyl-CoA + H2O -> H+ + 3-4-Dihydroxyphenylacetate + CoA | cytoplasm | - | G_QQV16764__46__1 | -
Aldehyde dehydrogenase (phenylacetaldehyde, NAD) | NAD+ + Phenylacetaldehyde + H2O <-> 2 H+ + Phenylacetic acid + NADH | cytoplasm | 1.2.1.5, 1.2.1.39 | G_QQV17144__46__1 | -
Phenylacetate-CoA ligase | Phenylacetic acid + ATP + CoA -> Phenylacetyl-CoA + Diphosphate + AMP | cytoplasm | 6.2.1.30 | G_QQV16765__46__1 | -
Ring 1,2-phenylacetyl-CoA epoxidase (NADPH) | H+ + Phenylacetyl-CoA + O2 + NADPH -> NADP+ + H2O + Ring 1,2-epoxyphenylacetyl-CoA | cytoplasm | - | G_QQV16757__46__1 | -
Ring 1,2-epoxyphenylacetyl-CoA isomerase (oxepin-CoA forming) | Ring 1,2-epoxyphenylacetyl-CoA <-> 2-oxepin-2(3H)-ylideneacetyl-CoA | cytoplasm | - | G_QQV16763__46__1 | -
Oxepin-CoA hydrolase/ 3-oxo-5,6-dehydrosuberyl-CoA semialdehyde dehydrogenase (NADP+) | NADP+ + 2 H2O + 2-oxepin-2(3H)-ylideneacetyl-CoA -> 2 H+ + 3-oxo-5,6-dehydrosuberyl-CoA + NADPH | cytoplasm | - | G_QQV13441__46__1 | -
3-oxo-5,6-dehydrosuberyl-CoA thiolase | 3-oxo-5,6-dehydrosuberyl-CoA + CoA -> Acetyl-CoA + 2,3-dehydroadipyl-CoA | cytoplasm | 2.3.1.223 | G_QQV16763__46__1 and G_QQV13051__46__1 | -
2,3-dehydroadipyl-CoA hydratase | H2O + 2,3-dehydroadipyl-CoA <-> (3S)-3-Hydroxyadipyl-CoA | cytoplasm | 4.2.1.17 | G_QQV15494__46__1 or G_QQV15495__46__1 or G_QQV15645__46__1 or G_QQV15978__46__1 or G_QQV15993__46__1 or G_QQV11628__46__1 or G_QQV12142__46__1 or G_QQV12601__46__1 or G_QQV12885__46__1 or G_QQV13467__46__1 or G_QQV13484__46__1 or G_QQV13883__46__1 | -
3-hydroxyadipyl-CoA dehydrogenase (NAD+) | NAD+ + (3S)-3-Hydroxyadipyl-CoA <-> H+ + 3-Oxoadipyl-CoA + NADH | cytoplasm | 1.1.1.35, 1.1.1.157 | G_QQV13393__46__1 or G_QQV14657__46__1 or G_QQV15500__46__1 or G_QQV11617__46__1 or G_QQV13469__46__1 or G_QQV13751__46__1 | -
Acetyl-CoA:acetoacetyl-CoA transferase | Acetyl-CoA + Acetoacetate -> Acetate + Acetoacetyl-CoA | cytoplasm | 2.8.3.9, 2.8.3.8 | G_QQV16503__46__1 and G_QQV16504__46__1 | -
Acetyl-CoA:butyrate-CoA transferase | Acetyl-CoA + Butyrate (n-C4:0) -> Acetate + Butanoyl-CoA | cytoplasm | 2.8.3.8 | G_QQV16503__46__1 and G_QQV16504__46__1 | -
Acetyl-CoA:hexanoate-CoA transferase | Acetyl-CoA + Hexanoate (n-C6:0) -> Acetate + Hexanoyl-CoA (n-C6:0CoA) | cytoplasm | 2.8.3.8 | G_QQV16503__46__1 and G_QQV16504__46__1 | -
Phenylacetyl-CoA thioesterase | Phenylacetyl-CoA + H2O -> H+ + Phenylacetic acid + CoA | cytoplasm | - | G_QQV16764__46__1 | -
Phenylhydantoinase | Phenylhydantoin + H2O -> Phenylureidoacetic acid | cytoplasm | - | G_QQV14447__46__1 | -
3-Hydroxypropanal Dehydrogenase | NAD+ + 3-Hydroxypropanal + H2O -> 2 H+ + NADH + 3-Hydroxypropanoate | cytoplasm | - | G_QQV17321__46__1 | -
?-D-ribose 1-methylphosphonate 5-triphosphate synthase | Methylphosphonic acid + ATP -> ?-D-ribose-1-methylphosphonate-5-triphosphate + Adenine | cytoplasm | - | G_QQV13927__46__1 | -
RPnTP hydrolase | ?-D-ribose-1-methylphosphonate-5-triphosphate + H2O -> H+ + ?-D-ribose-1-methylphosphonate 5-phosphate + Diphosphate | cytoplasm | - | G_QQV13923__46__1 | -
Carbon-phosphorous lyase | ?-D-ribose-1-methylphosphonate 5-phosphate -> 5-phospho-?-D-ribose 1,2-cyclic phosphate + Methane | cytoplasm | - | G_QQV13926__46__1 | -
3-hydroxycinnamate hydroxylase | H+ + O2 + 3-hydroxycinnamic acid + NADH -> 2,3-dihydroxicinnamic acid + NAD+ + H2O | cytoplasm | 1.14.13.127 | G_QQV15959__46__1 | -
3-(3-hydroxy-phenyl)propionate hydroxylase | H+ + O2 + 3-(3-hydroxy-phenyl)propionate + NADH -> 3-(2,3-Dihydroxyphenyl)propanoate + NAD+ + H2O | cytoplasm | 1.14.13.127 | G_QQV15959__46__1 | -
L-rhamnonate dehydratase | L-rhamnonate <-> 2-dehydro-3-deoxy-L-rhamnonate + H2O | cytoplasm | - | G_QQV13654__46__1 | -
UDP-D-glucuronate pyrophosphohydrolase (periplasm) | H2O + UDP-D-glucuronate -> 2 H+ + D-Glucuronate 1-phosphate + UMP | periplasm | - | G_QQV15363__46__1 | -
UDP-N-acetyl-D-galactosamine pyrophosphohydrolase (periplasm) | H2O + UDP-N-acetyl-D-galactosamine -> 2 H+ + N-Acetyl-D-galactosamine 1-phosphate + UMP | periplasm | 3.6.1.45 | G_QQV15363__46__1 | -
UDP-N-acetyl-D-glucosamine pyrophosphohydrolase (periplasm) | H2O + UDP-N-acetyl-D-glucosamine -> 2 H+ + N-Acetyl-D-glucosamine 1-phosphate + UMP | periplasm | 3.6.1.45 | G_QQV15363__46__1 | -
UDPgalactose pyrophosphohydrolase | H2O + UDPgalactose -> Alpha-D-Galactose 1-phosphate + 2 H+ + UMP | periplasm | 3.6.1.45 | G_QQV15363__46__1 | -
D(-)-tartrate dehydratase | D-tartrate -> H2O + Oxaloacetate | cytoplasm | 4.2.1.81 | G_QQV15979__46__1 | -
2,5-diketo-D-gluconate reductase (NADH) | H+ + 2,5-diketo-D-gluconate + NADH -> NAD+ + 5-Dehydro-D-gluconate | cytoplasm | - | G_QQV12707__46__1 | -
Galactarate dehydratase | D-Galactarate -> 5-Dehydro-4-deoxy-D-glucarate + H2O | cytoplasm | 4.2.1.42 | G_QQV12279__46__1 | -
5-dehydro-4-deoxyglucarate aldolase | 5-Dehydro-4-deoxy-D-glucarate -> 2-Hydroxy-3-oxopropanoate + Pyruvate | cytoplasm | 4.1.2.20 | G_QQV13069__46__1 | -
2,5-diketo-D-gluconate reductase (NADPH) | H+ + 2,5-diketo-D-gluconate + NADPH -> NADP+ + 5-Dehydro-D-gluconate | cytoplasm | 1.1.1.215 | G_QQV12707__46__1 | -
Galactitol-1-phosphate dehydrogenase | NAD+ + Galactitol 1-phosphate <-> H+ + D-Tagatose 6-phosphate + NADH | cytoplasm | 1.1.1.251 | G_QQV15575__46__1 | -
Altronate hydrolase | D-Altronate -> 2-Dehydro-3-deoxy-D-gluconate + H2O | cytoplasm | 4.2.1.7 | G_QQV12279__46__1 | -
Phenylpropanoate Dioxygenase | H+ + O2 + Phenylpropanoate + NADH -> NAD+ + Cis-3-(3-carboxyethyl)-3,5-cyclohexadiene-1,2-diol | cytoplasm | 1.14.12.19 | G_QQV16050__46__1 and G_QQV15652__46__1 and G_QQV12208__46__1 | -
2,3-dihydroxyphenylpropionate dehydrogenase | NAD+ + Cis-3-(3-carboxyethyl)-3,5-cyclohexadiene-1,2-diol -> H+ + 3-(2,3-Dihydroxyphenyl)propanoate + NADH | cytoplasm | 1.3.1.87 | G_QQV14644__46__1 | -
Cinnamate dioxygenase | H+ + O2 + Trans-Cinnamate + NADH -> NAD+ + Cis-3-(3-carboxyethenyl)-3,5-cyclohexadiene-1,2-diol | cytoplasm | 1.14.12.19 | G_QQV16050__46__1 and G_QQV15652__46__1 and G_QQV12208__46__1 | -
2,3-dihydroxycinnamate dehydrogenase | NAD+ + Cis-3-(3-carboxyethenyl)-3,5-cyclohexadiene-1,2-diol -> H+ + 2,3-dihydroxicinnamic acid + NADH | cytoplasm | 1.3.1.87 | G_QQV14644__46__1 | -
Propane-1,2-diol:NADP+ 1-oxidoreductase | H+ + NADPH + D-Lactaldehyde -> (R)-Propane-1,2-diol + NADP+ | cytoplasm | 1.1.1 | G_QQV13297__46__1 | -
Gamma-glutamyl-gamma-aminobutyric acid hydrolase | Gamma-glutamyl-gamma aminobutyric acid + H2O -> L-Glutamate + 4-Aminobutanoate | cytoplasm | 3.5.1.94 | - | -
Gamma glutamyl putrescine synthase | ATP + L-Glutamate + Putrescine -> H+ + ADP + Phosphate + Gamma-glutamyl-putrescine | cytoplasm | 6.3.1.11 | G_QQV15052__46__1 | -
Gamma glutamyl putrescine oxidase | O2 + Gamma-glutamyl-putrescine + H2O -> Ammonium + Hydrogen peroxide + Gamma-glutamyl-gamma-butyraldehyde | cytoplasm | - | G_QQV13647__46__1 | -
Gamma-glutamyl-gamma aminobutyric acid dehydrogenase | NADP+ + H2O + Gamma-glutamyl-gamma-butyraldehyde <-> Gamma-glutamyl-gamma aminobutyric acid + 2 H+ + NADPH | cytoplasm | 1.2.1.- | G_QQV13651__46__1 or G_QQV15428__46__1 or G_QQV15428__46__1 or G_QQV15428__46__1 or G_QQV16762__46__1 or G_QQV17321__46__1 or G_QQV14495__46__1 or G_QQV15051__46__1 | -

Genes: G_QQV11475__46__1, G_QQV13451__46__1, G_QQV15998__46__1, G_QQV15609__46__1, G_QQV12988__46__1, G_QQV13447__46__1, G_QQV14369__46__1, G_QQV14788__46__1, G_QQV13297__46__1, G_QQV15478__46__1, G_QQV14304__46__1, G_QQV12116__46__1, G_QQV15050__46__1, G_QQV13069__46__1, G_QQV15578__46__1, G_QQV16059__46__1, G_QQV13445__46__1, G_QQV17329__46__1, G_QQV14494__46__1, G_QQV14644__46__1, G_QQV13885__46__1, G_QQV13394__46__1, G_QQV16503__46__1, G_QQV16504__46__1, G_QQV13920__46__1, G_QQV15434__46__1, G_QQV14645__46__1, G_QQV15120__46__1, G_QQV15440__46__1, G_QQV15531__46__1, G_QQV15550__46__1, G_QQV15866__46__1, G_QQV11576__46__1, G_QQV12124__46__1, G_QQV12707__46__1, G_QQV13075__46__1, G_QQV17625__46__1, G_QQV13958__46__1, G_QQV15922__46__1, G_QQV14196__46__1, G_QQV11489__46__1, G_QQV14744__46__1, G_QQV16493__46__1, G_QQV16490__46__1, G_QQV16582__46__1, G_QQV14665__46__1, G_QQV12439__46__1, G_QQV13957__46__1, G_QQV14324__46__1, G_QQV15496__46__1, G_QQV15085__46__1, G_QQV13566__46__1, G_QQV13651__46__1, G_QQV15428__46__1, G_QQV16762__46__1, G_QQV17321__46__1, G_QQV14495__46__1, G_QQV15051__46__1, G_QQV16765__46__1, G_QQV17136__46__1, G_QQV15869__46__1, G_QQV17039__46__1, G_QQV15940__46__1, G_QQV15435__46__1, G_QQV13706__46__1, G_QQV16580__46__1, G_QQV16806__46__1, G_QQV11691__46__1, G_QQV13647__46__1, G_QQV14453__46__1, G_QQV15575__46__1, G_QQV12085__46__1, G_QQV17335__46__1, G_QQV11622__46__1, G_QQV14141__46__1, G_QQV15642__46__1, G_QQV16763__46__1, G_QQV13441__46__1, G_QQV15494__46__1, G_QQV15495__46__1, G_QQV15645__46__1, G_QQV15978__46__1, G_QQV15993__46__1, G_QQV11628__46__1, G_QQV12142__46__1, G_QQV12601__46__1, G_QQV12885__46__1, G_QQV13467__46__1, G_QQV13484__46__1, G_QQV13883__46__1, G_QQV15877__46__1, G_QQV13531__46__1, G_QQV16596__46__1, G_QQV14887__46__1, G_QQV15153__46__1, G_QQV11909__46__1, G_QQV13086__46__1, G_QQV16303__46__1, G_QQV16757__46__1, G_QQV13051__46__1, G_QQV13393__46__1, G_QQV14657__46__1, G_QQV15500__46__1, G_QQV11617__46__1, G_QQV13469__46__1, G_QQV13751__46__1, G_QQV15205__46__1, G_QQV15499__46__1, G_QQV16581__46__1, G_QQV11878__46__1, G_QQV16883__46__1, G_QQV16881__46__1, G_QQV16882__46__1, G_QQV16752__46__1, G_QQV16522__46__1, G_QQV15052__46__1, G_QQV14707__46__1, G_QQV13513__46__1, G_QQV13660__46__1, G_QQV14506__46__1, G_QQV17526__46__1, G_QQV14504__46__1, G_QQV14505__46__1, G_QQV13758__46__1, G_QQV12524__46__1, G_QQV13251__46__1, G_QQV13391__46__1, G_QQV11446__46__1, G_QQV11860__46__1, G_QQV15908__46__1, G_QQV16764__46__1, G_QQV12210__46__1, G_QQV13085__46__1, G_QQV13499__46__1, G_QQV17144__46__1, G_QQV14447__46__1, G_QQV13926__46__1, G_QQV13923__46__1, G_QQV13927__46__1, G_QQV15959__46__1, G_QQV14716__46__1, G_QQV11639__46__1, G_QQV13654__46__1, G_QQV15363__46__1, G_QQV15979__46__1, G_QQV14127__46__1, G_QQV12279__46__1, G_QQV15579__46__1, G_QQV14314__46__1, G_QQV11922__46__1, G_QQV13338__46__1, G_QQV16050__46__1, G_QQV15652__46__1, G_QQV12208__46__1, G_QQV13933__46__1

Subsystem: Alternate Carbon Metabolism